# Cardiolipin Biosynthesis CL(15:0/15:0/18:0/24:1(11Z)) (SMP0010600, PW011458)

Organism: Saccharomyces cerevisiae
Category: Metabolic

## Summary
The biosynthesis of cardiolipin (CL) begins in the endoplasmic reticulum. Glycerone phosphate interacts with an NADPH resulting in the release of NADP and glycerol 3-phosphate. Glycerol 3-phosphate reacts with glycerol-3-phosphate O-acyltransferase resulting in the release of 1-acyl-sn-glycerol 3-phosphate (lysophosphatidic acid or LysoPA). The resulting compound reacts with an acyl-CoA via lysophosphatidate acyltransferase, resulting in the release of a phosphatidic acid (PA or 1,2-diacyl-sn-glycerol 3-phosphate). Phosphatidic acid is transported to the mitochondrial outer membrane. Once in, it gets transported into the mitochondrial inner membrane. The phosphatidic acid reacts with cytidine triphosphate through a phosphatidate cytidyltransferase resulting in the release of a CDP-diacylglycerol (CDP-DG). The resulting compound reacts with a glycerol 3-phosphate through a CDP-diacylglycerol-glycerol-3-phosphate 3-phosphatidyltransferase resulting in the release of cytidine monophosphate and phosphatidylglycerophosphate (PGP). PGP reacts with phosphatidylglycerophosphatase GEP4 resulting in the release of phosphatidylglycerol (PG). PG reacts with a CDP-DG through a cardiolipin synthase resulting in the release of CL and cytidine monophosphate. Cardiolipin remodelling begins with the removal of an acyl chain to form 1-monolysocardiolipin (1-MLCL) via the lipase Cld1p. This is followed by the enzyme Taz1p transferring an acyl chain from a phospholipid (e.g. phosphatidylcholine) to reform cardiolipin.

## Proteins
Glycerol-3-phosphate O-acyltransferase 2 (GPT2, P36148); Glycerol-3-phosphate O-acyltransferase 1 (SCT1, P32784); acyl-CoA:lyso-phospholipid acyltransferase (ALE1, Q08548); Probable 1-acyl-sn-glycerol-3-phosphate acyltransferase (SLC1, P33333); Lipase 4 (TGL4, P36165); Lysophosphatidic acid:oleoyl-CoA acyltransferase 1 (LOA1, Q06508); Lipase 5 (TGL5, Q12043); CDP-diacylglycerol--glycerol-3-phosphate 3-phosphatidyltransferase (PGS1, P25578); Phosphatidate cytidylyltransferase, mitochondrial (TAM41, P53230); Phosphatidylglycerophosphatase GEP4, mitochondrial (GEP4, P38812); Protein UPS1, mitochondrial (UPS1, Q05776); Mitochondrial distribution and morphology protein 34 (MDM34, P53083); Phosphatidate cytidylyltransferase (CDS1, P38221); Mitochondrial distribution and morphology protein 35 (MDM35, O60200); Maintenance of mitochondrial morphology protein 1 (MMM1, P41800); Mitochondrial distribution and morphology protein 10 (MDM10, P18409); Mitochondrial distribution and morphology protein 12 (MDM12, Q92328); Cardiolipin synthase (CMP-forming) (CRD1, Q07560); lipase Cldp1 (CENPK1137D_3078, N1P9W4); transacylase Taz1p (CENPK1137D_1833, N1NWI7)

## Metabolites
(2E)-Hexadecenoyl-CoA; 1-MLCL(0:0/15:0/15:0/18:0); 1-palmitoylglycerol 3-phosphate; 2-MLCL(15:0/15:0/18:0/0:0); CDP-DG(15:0/15:0); CDP-DG(18:0/24:1(11Z)); CL(15:0/15:0/18:0/24:1(11Z)); Coenzyme A; Cytidine monophosphate; Cytidine triphosphate; Glycerol 3-phosphate; Glycerone phosphate; Hydrogen Ion; NADP; NADPH; PA(15:0/15:0); PG(15:0/15:0); PGP(15:0/15:0); Palmityl-CoA; Phosphate; Pyrophosphate; Water

## Reactions and transport
1. Hydrogen Ion + Glycerone phosphate + NADPH => NADP + Glycerol 3-phosphate
2. (2E)-Hexadecenoyl-CoA + Glycerol 3-phosphate => Coenzyme A + 1-palmitoylglycerol 3-phosphate; catalyst: Glycerol-3-phosphate O-acyltransferase (GPT2, SCT1)
3. Palmityl-CoA + 1-palmitoylglycerol 3-phosphate => Coenzyme A + PA(15:0/15:0); catalyst: oleoyl-CoA: lysophosphatidate acyltransferase (LOA1, ALE1, TGL4, SLC1, TGL5)
4. Transport: PA(15:0/15:0) [Mitochondrial Outer Membrane] => PA(15:0/15:0) [Inner Membrane]; transporter: Ups1/Mdm35p heterodimer (UPS1, MDM35)
5. Transport: PA(15:0/15:0) [Endoplasmic Reticulum] => PA(15:0/15:0) [Mitochondrial Outer Membrane]; transporter: ERMES COMPLEX (MMM1, MDM12, MDM10, MDM34)
6. Cytidine triphosphate + Hydrogen Ion + PA(15:0/15:0) => CDP-DG(15:0/15:0) + Pyrophosphate; catalyst: Phosphatidate cytidylyltransferase (CDS1, TAM41); EC 2.7.7.41
7. CDP-DG(15:0/15:0) + Glycerol 3-phosphate => Cytidine monophosphate + PGP(15:0/15:0) + Hydrogen Ion; catalyst: CDP-diacylglycerol--glycerol-3-phosphate 3-phosphatidyltransferase (PGS1); EC 2.7.8.5
8. Water + PGP(15:0/15:0) => PG(15:0/15:0) + Phosphate; catalyst: Phosphatidylglycerophosphatase GEP4, mitochondrial (GEP4); EC 3.1.3.27
9. PG(15:0/15:0) + CDP-DG(18:0/24:1(11Z)) => Cytidine monophosphate + CL(15:0/15:0/18:0/24:1(11Z)) + Hydrogen Ion; catalyst: Cardiolipin synthase (CMP-forming) (CRD1); EC 2.7.8.41
10. CL(15:0/15:0/18:0/24:1(11Z)) => CL(15:0/15:0/18:0/24:1(11Z)) (the change is not specified)
11. CL(15:0/15:0/18:0/24:1(11Z)) => 1-MLCL(0:0/15:0/15:0/18:0); catalyst: lipase Cldp1 (CENPK1137D_3078)
12. 1-MLCL(0:0/15:0/15:0/18:0) => 2-MLCL(15:0/15:0/18:0/0:0)
13. 2-MLCL(15:0/15:0/18:0/0:0) => 2-MLCL(15:0/15:0/18:0/0:0) (the change is not specified)
14. 2-MLCL(15:0/15:0/18:0/0:0) => CL(15:0/15:0/18:0/24:1(11Z)); catalyst: transacylase Taz1p (CENPK1137D_1833)